A KEGG organism pathway
Organism: Rhodococcus sp. RCBS9 (Prokaryotes > Bacteria > Actinomycetota > Rhodococcus)
Genes are placed on KEGG's reference pathway by orthology. The organism may not use every step.
Only part of this genome's gene assignments is listed here. (part 1 of 2)

Reaction sequence 1
(1) beta-D-Glucose 6-phosphate <=> D-Glucono-1,5-lactone 6-phosphate. beta-D-Glucose 6-phosphate + NADP+ <=> D-Glucono-1,5-lactone 6-phosphate + NADPH + H+ (R02736, EC 1.1.1.363, 1.1.1.49). Catalysed by glucose-6-phosphate 1-dehydrogenase: zwf (P0M12_26925). Alternatively: beta-D-Glucose 6-phosphate + NAD+ <=> D-Glucono-1,5-lactone 6-phosphate + NADH + H+ (R10907, EC 1.1.1.363). Catalysed by glucose-6-phosphate 1-dehydrogenase: zwf.
(2) D-Glucono-1,5-lactone 6-phosphate <=> 6-Phospho-D-gluconate. D-Glucono-1,5-lactone 6-phosphate + H2O <=> 6-Phospho-D-gluconate (R02035, EC 3.1.1.31). Catalysed by 6-phosphogluconolactonase: pgl (P0M12_26915).
(3) 6-Phospho-D-gluconate <=> D-Ribulose 5-phosphate. 6-Phospho-D-gluconate + NADP+ <=> D-Ribulose 5-phosphate + CO2 + NADPH + H+ (R01528, EC 1.1.1.44). Catalysed by 6-phosphogluconate dehydrogenase: gnd (P0M12_12215), gndA (P0M12_27215). Alternatively: 6-Phospho-D-gluconate + NAD+ <=> D-Ribulose 5-phosphate + CO2 + NADH + H+ (R10221, EC 1.1.1.343). Catalysed by 6-phosphogluconate dehydrogenase: gnd, gndA.

Reaction sequence 2 (genes listed for only part of it)
(1) Benzoate <=> (1R,6S)-1,6-Dihydroxycyclohexa-2,4-diene-1-carboxylate. Benzoate + NADH + H+ + Oxygen <=> (1R,6S)-1,6-Dihydroxycyclohexa-2,4-diene-1-carboxylate + NAD+ (R05621, EC 1.14.12.10). Catalysed by benzoate/toluate 1,2-dioxygenase subunit alpha: benA (P0M12_09140); benzoate/toluate 1,2-dioxygenase subunit beta: benB (P0M12_09145); benzoate/toluate 1,2-dioxygenase reductase component: benC (P0M12_09150).
(2) (1R,6S)-1,6-Dihydroxycyclohexa-2,4-diene-1-carboxylate <=> Catechol. Reaction R00813.
(3) New starting compound: Toluate <=> cis-1,2-Dihydroxy-4-methylcyclohexa-3,5-diene-1-carboxylate. Toluate + Oxygen + NADH + H+ <=> cis-1,2-Dihydroxy-4-methylcyclohexa-3,5-diene-1-carboxylate + NAD+ (R05290, EC 1.14.12.-). Catalysed by benzoate/toluate 1,2-dioxygenase subunit alpha: benA; benzoate/toluate 1,2-dioxygenase subunit beta: benB; benzoate/toluate 1,2-dioxygenase reductase component: benC.
(4) cis-1,2-Dihydroxy-4-methylcyclohexa-3,5-diene-1-carboxylate <=> 4-Methylcatechol. Reaction R05292.
(5) New starting compound: o-Toluate <=> 1,2-Dihydroxy-6-methylcyclohexa-3,5-dienecarboxylate. o-Toluate + Oxygen + NADH + H+ <=> 1,2-Dihydroxy-6-methylcyclohexa-3,5-dienecarboxylate + NAD+ (R05428, EC 1.14.12.-). Catalysed by benzoate/toluate 1,2-dioxygenase subunit alpha: benA; benzoate/toluate 1,2-dioxygenase subunit beta: benB; benzoate/toluate 1,2-dioxygenase reductase component: benC.
(6) 1,2-Dihydroxy-6-methylcyclohexa-3,5-dienecarboxylate <=> 2,3-Dihydroxytoluene. Reaction R05314.
(7) New starting compound: m-Methylbenzoate <=> 1,6-Dihydroxy-5-methylcyclohexa-2,4-dienecarboxylate. m-Methylbenzoate + NADH + Oxygen + H+ <=> 1,6-Dihydroxy-5-methylcyclohexa-2,4-dienecarboxylate + NAD+ (R05665, EC 1.14.12.-). Catalysed by benzoate/toluate 1,2-dioxygenase subunit alpha: benA; benzoate/toluate 1,2-dioxygenase subunit beta: benB; benzoate/toluate 1,2-dioxygenase reductase component: benC.
(8) 1,6-Dihydroxy-5-methylcyclohexa-2,4-dienecarboxylate <=> 2,3-Dihydroxytoluene. Reaction R05309.

Reaction sequence 3 (genes listed for only part of it)
(1) L-Aspartate <=> 4-Phospho-L-aspartate. Reaction R00480.
(2) 4-Phospho-L-aspartate <=> L-Aspartate 4-semialdehyde. Reaction R02291.
(3) L-Aspartate 4-semialdehyde <=> L-2,4-Diaminobutanoate. L-Glutamate + L-Aspartate 4-semialdehyde <=> 2-Oxoglutarate + L-2,4-Diaminobutanoate (R06977, EC 2.6.1.76). Catalysed by diaminobutyrate-2-oxoglutarate transaminase: ectB (P0M12_00875).
(4) L-2,4-Diaminobutanoate <=> N(gamma)-Acetyldiaminobutyrate. L-2,4-Diaminobutanoate + Acetyl-CoA <=> N(gamma)-Acetyldiaminobutyrate + CoA (R06978, EC 2.3.1.178). Catalysed by L-2,4-diaminobutyric acid acetyltransferase: ectA (P0M12_00870).
(5) N(gamma)-Acetyldiaminobutyrate <=> Ectoine. N(gamma)-Acetyldiaminobutyrate <=> H2O + Ectoine (R06979, EC 4.2.1.108). Catalysed by L-ectoine synthase: P0M12_00880.

Reaction sequence 4 (genes listed for only part of it)
(1) D-Fructose 6-phosphate + D-Glyceraldehyde 3-phosphate <=> D-Erythrose 4-phosphate + D-Xylulose 5-phosphate (R01067, EC 2.2.1.1). Catalysed by transketolase: tkt (P0M12_26935).
(2) D-Erythrose 4-phosphate + D-Fructose 6-phosphate <=> Sedoheptulose 7-phosphate + D-Glyceraldehyde 3-phosphate. Sedoheptulose 7-phosphate + D-Glyceraldehyde 3-phosphate <=> D-Erythrose 4-phosphate + D-Fructose 6-phosphate (R08575, EC 2.2.1.2). Catalysed by transaldolase: tal (P0M12_26930).
(3) Sedoheptulose 7-phosphate + D-Glyceraldehyde 3-phosphate <=> D-Ribose 5-phosphate + D-Xylulose 5-phosphate (R01641, EC 2.2.1.1). Catalysed by transketolase: tkt.
(4) D-Xylulose 5-phosphate <=> D-Ribulose 5-phosphate. Reaction R01529.
(5) D-Ribulose 5-phosphate <=> D-Ribose 5-phosphate. Reaction R01056.

Reaction sequence 5 (genes listed for only part of it)
(1) Sulfate <=> Adenylyl sulfate. ATP + Sulfate <=> Diphosphate + Adenylyl sulfate (R00529, EC 2.7.7.4). Catalysed by bifunctional enzyme CysN/CysC: cysC (P0M12_01755), cysC (P0M12_12775), cysN (P0M12_20625).
(2) Adenylyl sulfate <=> 3'-Phosphoadenylyl sulfate. ATP + Adenylyl sulfate <=> ADP + 3'-Phosphoadenylyl sulfate (R00509, EC 2.7.1.25). Catalysed by bifunctional enzyme CysN/CysC: cysC, cysN.
(3) 3'-Phosphoadenylyl sulfate <=> Sulfite. Reaction R02021.
(4) Sulfite <=> Hydrogen sulfide. Reaction R00858 or R00859.

Reaction sequence 6 (genes listed for only part of it)
(1) beta-D-Glucose 6-phosphate <=> D-Glucono-1,5-lactone 6-phosphate. Reaction R02736 (zwf), as in step 1 of reaction sequence 1. Alternatively: Reaction R10907 (zwf), as in step 1 of reaction sequence 1.
(2) D-Glucono-1,5-lactone 6-phosphate <=> 6-Phospho-D-gluconate. Reaction R02035 (pgl), as in step 2 of reaction sequence 1.
(3) 6-Phospho-D-gluconate <=> D-Ribulose 5-phosphate. Reaction R01528 (gnd, gndA), as in step 3 of reaction sequence 1. Alternatively: Reaction R10221 (gnd, gndA), as in step 3 of reaction sequence 1.
(4) D-Ribulose 5-phosphate <=> D-Xylulose 5-phosphate. Reaction R01529.
(5) From the product of step 3: D-Ribulose 5-phosphate <=> D-Ribose 5-phosphate. Reaction R01056.
(6) D-Ribose 5-phosphate + D-Xylulose 5-phosphate <=> Sedoheptulose 7-phosphate + D-Glyceraldehyde 3-phosphate. Reaction R01641 (tkt), as in step 3 of reaction sequence 4.
(7) Sedoheptulose 7-phosphate + D-Glyceraldehyde 3-phosphate <=> D-Erythrose 4-phosphate + D-Fructose 6-phosphate. Reaction R08575 (tal), as in step 2 of reaction sequence 4.
(8) D-Erythrose 4-phosphate + D-Xylulose 5-phosphate <=> D-Fructose 6-phosphate + D-Glyceraldehyde 3-phosphate. Reaction R01067 (tkt), as in step 1 of reaction sequence 4.
(9) D-Fructose 6-phosphate <=> alpha-D-Glucose 6-phosphate. alpha-D-Glucose 6-phosphate <=> D-Fructose 6-phosphate (R13199, EC 5.3.1.9). Catalysed by glucose-6-phosphate isomerase: pgi (P0M12_04255).
(10) alpha-D-Glucose 6-phosphate <=> beta-D-Glucose 6-phosphate (R02739, EC 5.3.1.9). Catalysed by glucose-6-phosphate isomerase: pgi.

Reaction sequence 7 (genes listed for only part of it)
(1) CO2 + D-Ribulose 1,5-bisphosphate <=> 3-Phospho-D-glycerate. Reaction R00024.
(2) 3-Phospho-D-glycerate <=> 3-Phospho-D-glyceroyl phosphate. Reaction R01512.
(3) 3-Phospho-D-glyceroyl phosphate <=> D-Glyceraldehyde 3-phosphate. D-Glyceraldehyde 3-phosphate + Orthophosphate + NAD+ <=> 3-Phospho-D-glyceroyl phosphate + NADH + H+ (R01061, EC 1.2.1.12). Catalysed by glyceraldehyde 3-phosphate dehydrogenase (phosphorylating): gap (P0M12_26845).
(4) D-Glyceraldehyde 3-phosphate <=> Glycerone phosphate (R01015, EC 5.3.1.1). Catalysed by triosephosphate isomerase (TIM): tpiA (P0M12_26855).
(5) D-Glyceraldehyde 3-phosphate + Glycerone phosphate <=> D-Fructose 1,6-bisphosphate. D-Fructose 1,6-bisphosphate <=> Glycerone phosphate + D-Glyceraldehyde 3-phosphate (R01068, EC 4.1.2.13). Catalysed by fructose-bisphosphate aldolase, class II: fbaA (P0M12_19405).
(6) D-Fructose 1,6-bisphosphate <=> D-Fructose 6-phosphate. D-Fructose 1,6-bisphosphate + H2O <=> D-Fructose 6-phosphate + Orthophosphate (R00762, EC 3.1.3.11). Catalysed by fructose-1,6-bisphosphatase II: glpX (P0M12_03260).
(7) D-Fructose 6-phosphate + D-Glyceraldehyde 3-phosphate <=> D-Erythrose 4-phosphate + D-Xylulose 5-phosphate. Reaction R01067 (tkt), as in step 1 of reaction sequence 4.
(8) D-Erythrose 4-phosphate + Glycerone phosphate <=> Sedoheptulose 1,7-bisphosphate. Sedoheptulose 1,7-bisphosphate <=> Glycerone phosphate + D-Erythrose 4-phosphate (R01829, EC 4.1.2.13). Catalysed by fructose-bisphosphate aldolase, class II: fbaA.
(9) From the product of step 7: D-Erythrose 4-phosphate + D-Fructose 6-phosphate <=> Sedoheptulose 7-phosphate + D-Glyceraldehyde 3-phosphate. Reaction R08575 (tal), as in step 2 of reaction sequence 4.
(10) From the product of step 8: Sedoheptulose 1,7-bisphosphate <=> Sedoheptulose 7-phosphate. Reaction R01845.
(11) Sedoheptulose 7-phosphate + D-Glyceraldehyde 3-phosphate <=> D-Ribose 5-phosphate + D-Xylulose 5-phosphate. Reaction R01641 (tkt), as in step 3 of reaction sequence 4.
(12) D-Ribose 5-phosphate <=> D-Ribulose 5-phosphate. Reaction R01056.
(13) From the product of step 11: D-Xylulose 5-phosphate <=> D-Ribulose 5-phosphate. Reaction R01529.
(14) D-Ribulose 5-phosphate <=> D-Ribulose 1,5-bisphosphate. Reaction R01523.

Reaction sequence 8 (genes listed for only part of it)
(1) Catechol <=> cis,cis-Muconate. Catechol + Oxygen <=> cis,cis-Muconate (R00817, EC 1.13.11.1). Catalysed by catechol 1,2-dioxygenase: catA (P0M12_09115).
(2) cis,cis-Muconate <=> (S)-5-Oxo-2,5-dihydrofuran-2-acetate. Reaction R06989.
(3) (S)-5-Oxo-2,5-dihydrofuran-2-acetate <=> 2-Oxo-2,3-dihydrofuran-5-acetate (R06990, EC 5.3.3.4). Catalysed by muconolactone D-isomerase: catC (P0M12_09105).
(4) 2-Oxo-2,3-dihydrofuran-5-acetate <=> 3-Oxoadipate. 2-Oxo-2,3-dihydrofuran-5-acetate + H2O <=> 3-Oxoadipate (R02991, EC 3.1.1.24). Catalysed by 3-oxoadipate enol-lactonase / 4-carboxymuconolactone decarboxylase: pcaD (P0M12_08360).

Further reactions
  3-Hydroxypropionyl-CoA <=> Propenoyl-CoA. 3-Hydroxypropionyl-CoA <=> Propenoyl-CoA + H2O (R03045, EC 4.2.1.17). Catalysed by 3-hydroxyacyl-CoA dehydrogenase / enoyl-CoA hydratase / 3-hydroxybutyryl-CoA epimerase: P0M12_14180.
  (R)-Methylmalonyl-CoA <=> Succinyl-CoA (R00833, EC 5.4.99.2). Catalysed by methylmalonyl-CoA mutase: mutA (P0M12_27150), scpA (P0M12_27155).
  Succinate <=> Fumarate. Quinone + Succinate <=> Hydroquinone + Fumarate (R02164, EC 1.3.5.1). Catalysed by succinate dehydrogenase cytochrome b subunit: P0M12_09625; succinate dehydrogenase membrane anchor subunit: P0M12_22570.
  Crotonoyl-CoA <=> (S)-3-Hydroxybutanoyl-CoA. (S)-3-Hydroxybutanoyl-CoA <=> Crotonoyl-CoA + H2O (R03026, EC 4.2.1.17). Catalysed by 3-hydroxyacyl-CoA dehydrogenase / enoyl-CoA hydratase / 3-hydroxybutyryl-CoA epimerase: P0M12_14180.
  (S)-3-Hydroxybutanoyl-CoA <=> Acetoacetyl-CoA. (S)-3-Hydroxybutanoyl-CoA + NAD+ <=> Acetoacetyl-CoA + NADH + H+ (R01975, EC 1.1.1.35). Catalysed by 3-hydroxyacyl-CoA dehydrogenase / enoyl-CoA hydratase / 3-hydroxybutyryl-CoA epimerase: P0M12_14180.
  Acetoacetyl-CoA <=> Acetyl-CoA. 2 Acetyl-CoA <=> CoA + Acetoacetyl-CoA (R00238, EC 2.3.1.16). Catalysed by acetyl-CoA acyltransferase: P0M12_14275, P0M12_26080.
  4-Hydroxy-2-oxopentanoate <=> Pyruvate + Acetaldehyde. Acetaldehyde + Pyruvate <=> 4-Hydroxy-2-oxopentanoate (R00750, EC 4.1.3.39). Catalysed by 4-hydroxy 2-oxovalerate aldolase: dmpG (P0M12_10855), dmpG (P0M12_16315).
  Phosphoenolpyruvate <=> Oxaloacetate. Orthophosphate + Oxaloacetate <=> H2O + Phosphoenolpyruvate + CO2 (R00345, EC 4.1.1.31). Catalysed by phosphoenolpyruvate carboxylase: ppc (P0M12_26870).
  Succinate <=> Succinyl-CoA. ATP + Succinate + CoA <=> ADP + Orthophosphate + Succinyl-CoA (R00405, EC 6.2.1.5). Catalysed by succinyl-CoA synthetase alpha subunit: sucD (P0M12_04220); succinyl-CoA synthetase beta subunit: sucC (P0M12_04225).
  Oxaloacetate + Acetyl-CoA <=> Citrate. Citrate + CoA <=> Acetyl-CoA + H2O + Oxaloacetate (R00351, EC 2.3.3.1). Catalysed by citrate synthase: P0M12_05145.
  2-Oxoglutarate <=> L-Glutamate. L-Glutamate + NADP+ + H2O <=> 2-Oxoglutarate + Ammonia + NADPH + H+ (R00248, EC 1.4.1.4). Catalysed by glutamate dehydrogenase (NADP+): gdhA (P0M12_01265).
  5-Aminopentanoate <=> 5-Oxopentanoate. 5-Aminopentanoate + 2-Oxoglutarate <=> 5-Oxopentanoate + L-Glutamate (R02274, EC 2.6.1.48). Catalysed by 4-aminobutyrate aminotransferase / (S)-3-amino-2-methylpropionate transaminase / 5-aminovalerate transaminase: gabT (P0M12_08550), gabT (P0M12_09790), gabT (P0M12_15200).
  2-Phospho-D-glycerate <=> Phosphoenolpyruvate. 2-Phospho-D-glycerate <=> Phosphoenolpyruvate + H2O (R00658, EC 4.2.1.11). Catalysed by enolase 1/2/3: eno (P0M12_03485).
  trans-2,3-Dihydroxycinnamate <=> 2-Hydroxy-6-ketononatrienedioate. trans-2,3-Dihydroxycinnamate + Oxygen <=> 2-Hydroxy-6-ketononatrienedioate (R06788, EC 1.13.11.16). Catalysed by 2,3-dihydroxyphenylpropionate 1,2-dioxygenase: P0M12_13905.
  2-Hydroxy-6-ketononatrienedioate <=> 2-Hydroxy-2,4-pentadienoate. 2-Hydroxy-6-ketononatrienedioate + H2O <=> 2-Hydroxy-2,4-pentadienoate + Fumarate (R06789, EC 3.7.1.14). Catalysed by 2-hydroxy-6-oxonona-2,4-dienedioate hydrolase: P0M12_13910.
  p-Tolualdehyde <=> Toluate. p-Tolualdehyde + NADP+ + H2O <=> Toluate + NADPH + H+ (R05289, EC 1.2.1.28). Catalysed by benzaldehyde dehydrogenase (NAD): P0M12_09915.
  2-Methylbenzaldehyde <=> o-Toluate. 2-Methylbenzaldehyde + NADP+ + H2O <=> o-Toluate + NADPH + H+ (R05663, EC 1.2.1.28). Catalysed by benzaldehyde dehydrogenase (NAD): P0M12_09915.
  3-Methylbenzaldehyde <=> m-Methylbenzoate. 3-Methylbenzaldehyde + NADP+ + H2O <=> m-Methylbenzoate + NADPH + H+ (R05664, EC 1.2.1.28). Catalysed by benzaldehyde dehydrogenase (NAD): P0M12_09915.
  Phenylacetic acid <=> Phenylacetyl-CoA. ATP + Phenylacetic acid + CoA <=> AMP + Diphosphate + Phenylacetyl-CoA (R02539, EC 6.2.1.30). Catalysed by phenylacetate-CoA ligase: paaF (P0M12_09695).
  Phenylacetyl-CoA <=> 2-(1,2-Epoxy-1,2-dihydrophenyl)acetyl-CoA. Phenylacetyl-CoA + Oxygen + NADPH + H+ <=> 2-(1,2-Epoxy-1,2-dihydrophenyl)acetyl-CoA + H2O + NADP+ (R09838, EC 1.14.13.149). Catalysed by ring-1,2-phenylacetyl-CoA epoxidase subunit PaaA: paaA (P0M12_09720); ring-1,2-phenylacetyl-CoA epoxidase subunit PaaB: paaB (P0M12_09715); ring-1,2-phenylacetyl-CoA epoxidase subunit PaaC: paaC (P0M12_09710); ring-1,2-phenylacetyl-CoA epoxidase subunit PaaD: paaJ (P0M12_09705); ring-1,2-phenylacetyl-CoA epoxidase subunit PaaE: paaK (P0M12_09700).
  5-Carboxy-2-pentenoyl-CoA <=> (3S)-3-Hydroxyadipyl-CoA. 5-Carboxy-2-pentenoyl-CoA + H2O <=> (3S)-3-Hydroxyadipyl-CoA (R06942, EC 4.2.1.17). Catalysed by 3-hydroxyacyl-CoA dehydrogenase / enoyl-CoA hydratase / 3-hydroxybutyryl-CoA epimerase: P0M12_14180.
  (3S)-3-Hydroxyadipyl-CoA <=> 3-Oxoadipyl-CoA. (3S)-3-Hydroxyadipyl-CoA + NAD+ <=> 3-Oxoadipyl-CoA + NADH + H+ (R06941, EC 1.1.1.35). Catalysed by 3-hydroxyacyl-CoA dehydrogenase / enoyl-CoA hydratase / 3-hydroxybutyryl-CoA epimerase: P0M12_14180.
  3-Oxoadipyl-CoA <=> Succinyl-CoA. Succinyl-CoA + Acetyl-CoA <=> CoA + 3-Oxoadipyl-CoA (R00829, EC 2.3.1.16). Catalysed by acetyl-CoA acyltransferase: P0M12_14275, P0M12_26080.
  Acetyl phosphate <=> Acetyl-CoA. Acetyl-CoA + Orthophosphate <=> CoA + Acetyl phosphate (R00230, EC 2.3.1.8). Catalysed by phosphate acetyltransferase: pta (P0M12_19715).
  (2S)-Lactyl-2-diphospho-5'-guanosine + 7,8-Didemethyl-8-hydroxy-5-deazariboflavin <=> Coenzyme F420-0. 7,8-Didemethyl-8-hydroxy-5-deazariboflavin + (2S)-Lactyl-2-diphospho-5'-guanosine <=> Coenzyme F420-0 + GMP (R09398, EC 2.7.8.28). Catalysed by LPPG:FO 2-phospho-L-lactate transferase: cofD (P0M12_23030).
  Benzaldehyde <=> Benzoate. Benzaldehyde + NAD+ + H2O <=> Benzoate + NADH + H+ (R01419, EC 1.2.1.28). Catalysed by benzaldehyde dehydrogenase (NAD): P0M12_09915.
  Succinate + 2-Hydroxy-2,4-pentadienoate <=> 2-Hydroxy-6-oxonona-2,4-diene-1,9-dioate. 2-Hydroxy-2,4-pentadienoate + Succinate <=> 2-Hydroxy-6-oxonona-2,4-diene-1,9-dioate + H2O (R02603, EC 3.7.1.14). Catalysed by 2-hydroxy-6-oxonona-2,4-dienedioate hydrolase: P0M12_13910.
  Fumarate + Acetoacetate <=> 4-Fumarylacetoacetate. Acetoacetate + Fumarate <=> 4-Fumarylacetoacetate + H2O (R01364, EC 3.7.1.2). Catalysed by fumarylacetoacetase: fahA (P0M12_05685).
  Pyruvate <=> Phosphoenolpyruvate. ATP + Pyruvate <=> ADP + Phosphoenolpyruvate (R00200, EC 2.7.1.40). Catalysed by pyruvate kinase: pyk (P0M12_28395).
  Enolpyruvoyl-2-diphospho-5'-guanosine + 7,8-Didemethyl-8-hydroxy-5-deazariboflavin <=> Dehydro coenzyme F420-0. Enolpyruvoyl-2-diphospho-5'-guanosine + 7,8-Didemethyl-8-hydroxy-5-deazariboflavin <=> GMP + Dehydro coenzyme F420-0 (R12648, EC 2.7.8.28). Catalysed by LPPG:FO 2-phospho-L-lactate transferase: cofD.
  Pyruvate <=> Acetyl-CoA. Pyruvate + CoA + NAD+ <=> Acetyl-CoA + CO2 + NADH + H+ (R00209, EC 1.2.1.104). Catalysed by dihydrolipoyl dehydrogenase: lpdA (P0M12_05035), lpdA (P0M12_11950), lpdA (P0M12_20030).
  4-Methylcatechol <=> 3-Methyl-cis,cis-hexadienedioate. 4-Methylcatechol + Oxygen <=> 3-Methyl-cis,cis-hexadienedioate (R05299, EC 1.13.11.1). Catalysed by catechol 1,2-dioxygenase: catA.
  2-Oxoglutarate <=> Succinyl-CoA. 2-Oxoglutarate + CoA + NAD+ <=> Succinyl-CoA + CO2 + NADH + H+ (R08549, EC 1.2.1.105). Catalysed by dihydrolipoyl dehydrogenase: lpdA.
  4-Aminobutanoate <=> Succinate semialdehyde. 4-Aminobutanoate + 2-Oxoglutarate <=> Succinate semialdehyde + L-Glutamate (R01648, EC 2.6.1.19). Catalysed by 4-aminobutyrate aminotransferase / (S)-3-amino-2-methylpropionate transaminase / 5-aminovalerate transaminase: gabT.
  L-Glutamate <=> L-Glutamyl-tRNA(Glu). tRNA(Glu) + L-Glutamate + ATP <=> L-Glutamyl-tRNA(Glu) + Diphosphate + AMP (R05578, EC 6.1.1.17). Catalysed by glutamyl-tRNA synthetase: gluQRS (P0M12_14015), gltX (P0M12_24030).
  5-Aminolevulinate <=> Porphobilinogen. 2 5-Aminolevulinate <=> Porphobilinogen + 2 H2O (R00036, EC 4.2.1.24). Catalysed by porphobilinogen synthase: hemB (P0M12_20575).
  Porphobilinogen <=> Hydroxymethylbilane. 4 Porphobilinogen + H2O <=> Hydroxymethylbilane + 4 Ammonia (R00084, EC 2.5.1.61). Catalysed by hydroxymethylbilane synthase: hemC (P0M12_20565).
  Uroporphyrinogen III <=> Precorrin 2. 2 S-Adenosyl-L-methionine + Uroporphyrinogen III <=> 2 S-Adenosyl-L-homocysteine + Precorrin 2 (R03194, EC 2.1.1.107). Catalysed by uroporphyrin-III C-methyltransferase / precorrin-2 dehydrogenase / sirohydrochlorin ferrochelatase: cobA (P0M12_24950).
  Precorrin 2 <=> Sirohydrochlorin. Precorrin 2 + NAD+ <=> Sirohydrochlorin + NADH + H+ (R03947, EC 1.3.1.76). Catalysed by uroporphyrin-III C-methyltransferase / precorrin-2 dehydrogenase / sirohydrochlorin ferrochelatase: cobA.
  Isocitrate <=> Glyoxylate. Isocitrate <=> Succinate + Glyoxylate (R00479, EC 4.1.3.1). Catalysed by isocitrate/methylisocitrate lyase: aceA (P0M12_20210).

This pathway is Microbial metabolism in diverse environments - Rhodococcus sp. RCBS9.
KEGG pathway rhrc01120
Class: Pathway map
